# Metabolic pathways - Rodentibacter pneumotropicus (part 2 of 5)
KEGG pathway rpne01100
Organism: Rodentibacter pneumotropicus (Prokaryotes > Bacteria > other Gammaproteobacteria > Rodentibacter)
Derived from the reference map by orthology, which does not show that the pathway is active here.

CAM (Crassulacean acid metabolism), dark (module M00168, complete in this genome):
Step 2: Oxaloacetate <=> (S)-Malate. (S)-Malate + NAD+ <=> Oxaloacetate + NADH + H+ (R00342, EC 1.1.1.37). Catalysed by malate dehydrogenase: mdh (NCTC8284_02017).

KDO2-lipid A biosynthesis, Raetz pathway, LpxL-LpxM type (module M00060, partly present):
Step 1: UDP-N-acetyl-alpha-D-glucosamine <=> UDP-3-O-(3-hydroxytetradecanoyl)-N-acetylglucosamine. (3R)-3-Hydroxytetradecanoyl-[acyl-carrier protein] + UDP-N-acetyl-alpha-D-glucosamine <=> Acyl-carrier protein + UDP-3-O-(3-hydroxytetradecanoyl)-N-acetylglucosamine (R04567, EC 2.3.1.129). Catalysed by UDP-N-acetylglucosamine acyltransferase: lpxA (NCTC8284_03742).
Step 2: UDP-3-O-(3-hydroxytetradecanoyl)-N-acetylglucosamine <=> UDP-3-O-(3-hydroxytetradecanoyl)-D-glucosamine. UDP-3-O-(3-hydroxytetradecanoyl)-N-acetylglucosamine + H2O <=> UDP-3-O-(3-hydroxytetradecanoyl)-D-glucosamine + Acetate (R04587, EC 3.5.1.108). Catalysed by UDP-3-O-[3-hydroxymyristoyl] N-acetylglucosamine deacetylase: lpxC_2 (NCTC8284_03134).
Step 3: UDP-3-O-(3-hydroxytetradecanoyl)-D-glucosamine <=> UDP-2,3-bis(3-hydroxytetradecanoyl)glucosamine. UDP-3-O-(3-hydroxytetradecanoyl)-D-glucosamine + (3R)-3-Hydroxytetradecanoyl-[acyl-carrier protein] <=> UDP-2,3-bis(3-hydroxytetradecanoyl)glucosamine + Acyl-carrier protein (R04550, EC 2.3.1.191). Catalysed by UDP-3-O-[3-hydroxymyristoyl] glucosamine N-acyltransferase: lpxD_1 (NCTC8284_03744).
Step 4: UDP-2,3-bis(3-hydroxytetradecanoyl)glucosamine <=> Lipid X. UDP-2,3-bis(3-hydroxytetradecanoyl)glucosamine + H2O <=> UMP + Lipid X (R04549, EC 3.6.1.54). Catalysed by UDP-2,3-diacylglucosamine hydrolase: lpxH (NCTC8284_03933).
Step 5: UDP-2,3-bis(3-hydroxytetradecanoyl)glucosamine + Lipid X <=> Lipid A disaccharide. UDP-2,3-bis(3-hydroxytetradecanoyl)glucosamine + Lipid X <=> UDP + Lipid A disaccharide (R04606, EC 2.4.1.182). Catalysed by lipid-A-disaccharide synthase: lpxB (NCTC8284_03741).
Step 6: Lipid A disaccharide <=> 2,3,2'3'-Tetrakis(3-hydroxytetradecanoyl)-D-glucosaminyl-1,6-beta-D-glucosamine 1,4'-bisphosphate. ATP + Lipid A disaccharide <=> ADP + 2,3,2'3'-Tetrakis(3-hydroxytetradecanoyl)-D-glucosaminyl-1,6-beta-D-glucosamine 1,4'-bisphosphate (R04657, EC 2.7.1.130). Catalysed by tetraacyldisaccharide 4'-kinase: lpxK_2 (NCTC8284_02696).
Step 7: 2,3,2'3'-Tetrakis(3-hydroxytetradecanoyl)-D-glucosaminyl-1,6-beta-D-glucosamine 1,4'-bisphosphate <=> 3-Deoxy-D-manno-octulosonyl-lipid IV(A). 2,3,2'3'-Tetrakis(3-hydroxytetradecanoyl)-D-glucosaminyl-1,6-beta-D-glucosamine 1,4'-bisphosphate + CMP-3-deoxy-D-manno-octulosonate <=> 3-Deoxy-D-manno-octulosonyl-lipid IV(A) + CMP (R04658, EC 2.4.99.12). Catalysed by 3-deoxy-D-manno-octulosonic-acid transferase: waaA_1 (NCTC8284_00540), waaA_2 (NCTC8284_00541).
Step 8: 3-Deoxy-D-manno-octulosonyl-lipid IV(A) <=> KDO2-lipid IVA. 3-Deoxy-D-manno-octulosonyl-lipid IV(A) + CMP-3-deoxy-D-manno-octulosonate <=> KDO2-lipid IVA + CMP (R05074, EC 2.4.99.13). Catalysed by 3-deoxy-D-manno-octulosonic-acid transferase: waaA_1, waaA_2.
Step 9: KDO2-lipid IVA <=> Lauroyl-KDO2-lipid IV(A). Dodecanoyl-[acyl-carrier protein] + KDO2-lipid IVA <=> Lauroyl-KDO2-lipid IV(A) + Acyl-carrier protein (R05146, EC 2.3.1.241). Catalysed by Kdo2-lipid IVA lauroyltransferase/acyltransferase: htrB (NCTC8284_02945).
Step 10: Lauroyl-KDO2-lipid IV(A) <=> KDO2-lipid A. Reaction R05075. No gene is listed for this step.

Glycolysis (Embden-Meyerhof pathway), glucose => pyruvate (module M00001, partly present):
Step 1: alpha-D-Glucose <=> alpha-D-Glucose 6-phosphate. Reaction R01786 or R02189 or R09085. No gene is listed for this step.
Step 2: alpha-D-Glucose 6-phosphate <=> D-Fructose 6-phosphate. Reaction R13199 (pgi), as in step 9 of module M00004.
Step 3: D-Fructose 6-phosphate <=> D-Fructose 1,6-bisphosphate. ATP + D-Fructose 6-phosphate <=> ADP + D-Fructose 1,6-bisphosphate (R00756, EC 2.7.1.11). Catalysed by 6-phosphofructokinase 1: pfkA (NCTC8284_01053).
Step 4: D-Fructose 1,6-bisphosphate <=> Glycerone phosphate + D-Glyceraldehyde 3-phosphate. Reaction R01068 (fba), as in step 7 of module M00003.
Step 5: Glycerone phosphate <=> D-Glyceraldehyde 3-phosphate. Reaction R01015 (tpiA1_1), as in step 6 of module M00003.
Step 6: D-Glyceraldehyde 3-phosphate <=> 3-Phospho-D-glyceroyl phosphate. Reaction R01061 (gapA), as in step 5 of module M00003.
Step 7: 3-Phospho-D-glyceroyl phosphate <=> 3-Phospho-D-glycerate. Reaction R01512 (pgk_1), as in step 4 of module M00003.
Step 8: 3-Phospho-D-glycerate <=> 2-Phospho-D-glycerate. Reaction R01518 (gpmA), as in step 3 of module M00003.
Step 9: 2-Phospho-D-glycerate <=> Phosphoenolpyruvate. Reaction R00658 (eno_1), as in step 2 of module M00003.
Step 10: Phosphoenolpyruvate <=> Pyruvate. ATP + Pyruvate <=> ADP + Phosphoenolpyruvate (R00200, EC 2.7.1.40). Catalysed by pyruvate kinase: pykA_2 (NCTC8284_01720).

Lysine biosynthesis, succinyl-DAP pathway, aspartate => lysine (module M00016, partly present):
Step 1: L-Aspartate <=> 4-Phospho-L-aspartate. Reaction R00480 (lysC_2, thrA_1), as in step 1 of module M00018.
Step 2: 4-Phospho-L-aspartate <=> L-Aspartate 4-semialdehyde. Reaction R02291 (asd_2), as in step 2 of module M00018.
Step 3: L-Aspartate 4-semialdehyde <=> (2S,4S)-4-Hydroxy-2,3,4,5-tetrahydrodipicolinate. L-Aspartate 4-semialdehyde + Pyruvate <=> (2S,4S)-4-Hydroxy-2,3,4,5-tetrahydrodipicolinate + H2O (R10147, EC 4.3.3.7). Catalysed by 4-hydroxy-tetrahydrodipicolinate synthase: dapA (NCTC8284_03476).
Step 4: (2S,4S)-4-Hydroxy-2,3,4,5-tetrahydrodipicolinate <=> 2,3,4,5-Tetrahydrodipicolinate. 2,3,4,5-Tetrahydrodipicolinate + NAD+ + H2O <=> (2S,4S)-4-Hydroxy-2,3,4,5-tetrahydrodipicolinate + NADH + H+ (R04198, EC 1.17.1.8). Catalysed by 4-hydroxy-tetrahydrodipicolinate reductase: dapB (NCTC8284_02008). Alternatively: 2,3,4,5-Tetrahydrodipicolinate + NADP+ + H2O <=> (2S,4S)-4-Hydroxy-2,3,4,5-tetrahydrodipicolinate + NADPH + H+ (R04199, EC 1.17.1.8). Catalysed by 4-hydroxy-tetrahydrodipicolinate reductase: dapB.
Step 5: 2,3,4,5-Tetrahydrodipicolinate <=> N-Succinyl-2-L-amino-6-oxoheptanedioate. Succinyl-CoA + 2,3,4,5-Tetrahydrodipicolinate + H2O <=> CoA + N-Succinyl-2-L-amino-6-oxoheptanedioate (R04365, EC 2.3.1.117). Catalysed by 2,3,4,5-tetrahydropyridine-2,6-dicarboxylate N-succinyltransferase: dapD_1 (NCTC8284_02219).
Step 6: N-Succinyl-2-L-amino-6-oxoheptanedioate <=> N-Succinyl-LL-2,6-diaminoheptanedioate. Reaction R04475. No gene is listed for this step.
Step 7: N-Succinyl-LL-2,6-diaminoheptanedioate <=> LL-2,6-Diaminoheptanedioate. N-Succinyl-LL-2,6-diaminoheptanedioate + H2O <=> Succinate + LL-2,6-Diaminoheptanedioate (R02734, EC 3.5.1.18). Catalysed by succinyl-diaminopimelate desuccinylase: dapE_1 (NCTC8284_01561).
Step 8: LL-2,6-Diaminoheptanedioate <=> meso-2,6-Diaminoheptanedioate (R02735, EC 5.1.1.7). Catalysed by diaminopimelate epimerase: dapF_1 (NCTC8284_01031).
Step 9: meso-2,6-Diaminoheptanedioate <=> L-Lysine. meso-2,6-Diaminoheptanedioate <=> L-Lysine + CO2 (R00451, EC 4.1.1.20). Catalysed by diaminopimelate decarboxylase: lysA_1 (NCTC8284_00022).

De novo purine biosynthesis, PRPP + glutamine => IMP (module M00048, partly present):
Step 1: 5-Phospho-alpha-D-ribose 1-diphosphate + L-Glutamine <=> 5-Phosphoribosylamine. Reaction R01072. No gene is listed for this step.
Step 2: 5-Phosphoribosylamine <=> 5'-Phosphoribosylglycinamide. Reaction R04144. No gene is listed for this step.
Step 3: 5'-Phosphoribosylglycinamide <=> 5'-Phosphoribosyl-N-formylglycinamide. 10-Formyltetrahydrofolate + 5'-Phosphoribosylglycinamide <=> Tetrahydrofolate + 5'-Phosphoribosyl-N-formylglycinamide (R04325, EC 2.1.2.2). Catalysed by phosphoribosylglycinamide formyltransferase 1: purN (NCTC8284_01252).
Step 4: 5'-Phosphoribosyl-N-formylglycinamide <=> 2-(Formamido)-N1-(5'-phosphoribosyl)acetamidine. Reaction R04463. No gene is listed for this step.
Step 5: 2-(Formamido)-N1-(5'-phosphoribosyl)acetamidine <=> Aminoimidazole ribotide. ATP + 2-(Formamido)-N1-(5'-phosphoribosyl)acetamidine <=> ADP + Orthophosphate + Aminoimidazole ribotide (R04208, EC 6.3.3.1). Catalysed by phosphoribosylformylglycinamidine cyclo-ligase: purM_2 (NCTC8284_01254).
Step 6: Aminoimidazole ribotide <=> 5-Carboxyamino-1-(5-phospho-D-ribosyl)imidazole. ATP + Aminoimidazole ribotide + HCO3- <=> ADP + Orthophosphate + 5-Carboxyamino-1-(5-phospho-D-ribosyl)imidazole (R07404, EC 6.3.4.18). Catalysed by 5-(carboxyamino)imidazole ribonucleotide synthase: purK_1 (NCTC8284_02239).
Step 7: 5-Carboxyamino-1-(5-phospho-D-ribosyl)imidazole <=> 1-(5-Phospho-D-ribosyl)-5-amino-4-imidazolecarboxylate (R07405, EC 5.4.99.18). Catalysed by 5-(carboxyamino)imidazole ribonucleotide mutase: purE (NCTC8284_02238).
Step 8: 1-(5-Phospho-D-ribosyl)-5-amino-4-imidazolecarboxylate <=> 1-(5'-Phosphoribosyl)-5-amino-4-(N-succinocarboxamide)-imidazole. ATP + 1-(5-Phospho-D-ribosyl)-5-amino-4-imidazolecarboxylate + L-Aspartate <=> ADP + Orthophosphate + 1-(5'-Phosphoribosyl)-5-amino-4-(N-succinocarboxamide)-imidazole (R04591, EC 6.3.2.6). Catalysed by phosphoribosylaminoimidazole-succinocarboxamide synthase: purC_1 (NCTC8284_03287), purC_2 (NCTC8284_03288).
Step 9: 1-(5'-Phosphoribosyl)-5-amino-4-(N-succinocarboxamide)-imidazole <=> 1-(5'-Phosphoribosyl)-5-amino-4-imidazolecarboxamide. 1-(5'-Phosphoribosyl)-5-amino-4-(N-succinocarboxamide)-imidazole <=> Fumarate + 1-(5'-Phosphoribosyl)-5-amino-4-imidazolecarboxamide (R04559, EC 4.3.2.2). Catalysed by adenylosuccinate lyase: purB_1 (NCTC8284_00759).
Step 10: 1-(5'-Phosphoribosyl)-5-amino-4-imidazolecarboxamide <=> 1-(5'-Phosphoribosyl)-5-formamido-4-imidazolecarboxamide. 10-Formyltetrahydrofolate + 1-(5'-Phosphoribosyl)-5-amino-4-imidazolecarboxamide <=> Tetrahydrofolate + 1-(5'-Phosphoribosyl)-5-formamido-4-imidazolecarboxamide (R04560, EC 2.1.2.3). Catalysed by phosphoribosylaminoimidazolecarboxamide formyltransferase / IMP cyclohydrolase: purH_2 (NCTC8284_00930).
Step 11: 1-(5'-Phosphoribosyl)-5-formamido-4-imidazolecarboxamide <=> IMP. IMP + H2O <=> 1-(5'-Phosphoribosyl)-5-formamido-4-imidazolecarboxamide (R01127, EC 3.5.4.10). Catalysed by phosphoribosylaminoimidazolecarboxamide formyltransferase / IMP cyclohydrolase: purH_2.

Methionine biosynthesis, aspartate => homoserine => methionine (module M00017, partly present):
Step 1: L-Aspartate <=> 4-Phospho-L-aspartate. Reaction R00480 (lysC_2, thrA_1), as in step 1 of module M00018.
Step 2: 4-Phospho-L-aspartate <=> L-Aspartate 4-semialdehyde. Reaction R02291 (asd_2), as in step 2 of module M00018.
Step 3: L-Aspartate 4-semialdehyde <=> L-Homoserine. Reaction R01773 (thrA_1), as in step 3 of module M00018. Alternatively: Reaction R01775 (thrA_1), as in step 3 of module M00018.
Step 4: L-Homoserine <=> O-Succinyl-L-homoserine. Succinyl-CoA + L-Homoserine <=> CoA + O-Succinyl-L-homoserine (R01777, EC 2.3.1.46). Catalysed by homoserine O-acetyltransferase/O-succinyltransferase: metX_2 (NCTC8284_02573).
Step 5: O-Succinyl-L-homoserine <=> L-Cystathionine. O-Succinyl-L-homoserine + L-Cysteine <=> L-Cystathionine + Succinate (R03260, EC 2.5.1.48). Catalysed by cystathionine gamma-synthase: metB_2 (NCTC8284_03027).
Step 6: From the product of step 3: L-Homoserine <=> O-Phospho-L-homoserine. Reaction R01771 (thrB_1), as in step 4 of module M00018.
Step 7: O-Phospho-L-homoserine <=> L-Cystathionine. Reaction R13363. No gene is listed for this step.
Step 8: L-Cystathionine <=> L-Homocysteine. Reaction R01286. No gene is listed for this step.
Step 9: L-Homocysteine <=> L-Methionine. 5-Methyltetrahydrofolate + L-Homocysteine <=> Tetrahydrofolate + L-Methionine (R00946, EC 2.1.1.13). Catalysed by 5-methyltetrahydrofolate--homocysteine methyltransferase: metH_1 (NCTC8284_03622), metH_2 (NCTC8284_03623).

Heme biosynthesis, plants and bacteria, glutamate => heme (module M00121, partly present):
Step 1: L-Glutamate <=> L-Glutamyl-tRNA(Glu). tRNA(Glu) + L-Glutamate + ATP <=> L-Glutamyl-tRNA(Glu) + Diphosphate + AMP (R05578, EC 6.1.1.17). Catalysed by glutamyl-tRNA synthetase: gltX_1 (NCTC8284_00908).
Step 2: L-Glutamyl-tRNA(Glu) <=> (S)-4-Amino-5-oxopentanoate. L-Glutamyl-tRNA(Glu) + NADPH + H+ <=> (S)-4-Amino-5-oxopentanoate + tRNA(Glu) + NADP+ (R04109, EC 1.2.1.70). Catalysed by glutamyl-tRNA reductase: hemA_2 (NCTC8284_03298).
Step 3: (S)-4-Amino-5-oxopentanoate <=> 5-Aminolevulinate. Reaction R02272. No gene is listed for this step.
Step 4: 5-Aminolevulinate <=> Porphobilinogen. 2 5-Aminolevulinate <=> Porphobilinogen + 2 H2O (R00036, EC 4.2.1.24). Catalysed by porphobilinogen synthase: hemB_1 (NCTC8284_03650).
Step 5: Porphobilinogen <=> Hydroxymethylbilane. 4 Porphobilinogen + H2O <=> Hydroxymethylbilane + 4 Ammonia (R00084, EC 2.5.1.61). Catalysed by hydroxymethylbilane synthase: hemC (NCTC8284_00480).
Step 6: Hydroxymethylbilane <=> Uroporphyrinogen III. Hydroxymethylbilane <=> Uroporphyrinogen III + H2O (R03165, EC 4.2.1.75). Catalysed by uroporphyrinogen-III synthase: hemD_1 (NCTC8284_00481).
Step 7: Uroporphyrinogen III <=> Coproporphyrinogen III. Uroporphyrinogen III <=> Coproporphyrinogen III + 4 CO2 (R03197, EC 4.1.1.37). Catalysed by uroporphyrinogen decarboxylase: hemE (NCTC8284_00985).
Step 8: Coproporphyrinogen III <=> Protoporphyrinogen IX. Reaction R03220 or R06895. No gene is listed for this step.
Step 9: Protoporphyrinogen IX <=> Protoporphyrin. Protoporphyrinogen IX + 3 Quinone <=> Protoporphyrin + 3 Hydroquinone (R09489, EC 1.3.5.3). Catalysed by menaquinone-dependent protoporphyrinogen oxidase: hemG (NCTC8284_00527).
Step 10: Protoporphyrin <=> Heme. Protoporphyrin + Fe2+ <=> Heme + 2 H+ (R00310, EC 4.98.1.1). Catalysed by protoporphyrin/coproporphyrin ferrochelatase: hemH_2 (NCTC8284_03061).

Pimeloyl-ACP biosynthesis, BioC-BioH pathway, malonyl-ACP => pimeloyl-ACP (module M00572, partly present):
Step 1: Malonyl-[acyl-carrier protein] <=> Malonyl-[acp] methyl ester. S-Adenosyl-L-methionine + Malonyl-[acyl-carrier protein] <=> S-Adenosyl-L-homocysteine + Malonyl-[acp] methyl ester (R09543, EC 2.1.1.197). Catalysed by malonyl-CoA O-methyltransferase: bioC_1 (NCTC8284_01959).
Step 2: Malonyl-[acp] methyl ester <=> 3-Ketoglutaryl-[acp] methyl ester. Malonyl-[acp] methyl ester + Malonyl-[acyl-carrier protein] <=> 3-Ketoglutaryl-[acp] methyl ester + CO2 + Acyl-carrier protein (R10115, EC 2.3.1.41). Catalysed by 3-oxoacyl-[acyl-carrier-protein] synthase I: fabB (NCTC8284_02833).
Step 3: 3-Ketoglutaryl-[acp] methyl ester <=> 3-Hydroxyglutaryl-[acp] methyl ester. 3-Ketoglutaryl-[acp] methyl ester + NADPH + H+ <=> 3-Hydroxyglutaryl-[acp] methyl ester + NADP+ (R10116, EC 1.1.1.100). Catalysed by 3-oxoacyl-[acyl-carrier protein] reductase: fabG_1 (NCTC8284_01062).
Step 4: 3-Hydroxyglutaryl-[acp] methyl ester <=> Enoylglutaryl-[acp] methyl ester. 3-Hydroxyglutaryl-[acp] methyl ester <=> Enoylglutaryl-[acp] methyl ester + H2O (R10117, EC 4.2.1.59). Catalysed by 3-hydroxyacyl-[acyl-carrier-protein] dehydratase: fabZ (NCTC8284_03743).
Step 5: Enoylglutaryl-[acp] methyl ester <=> Glutaryl-[acp] methyl ester. Reaction R10118. No gene is listed for this step.
Step 6: Glutaryl-[acp] methyl ester <=> 3-Ketopimeloyl-[acp] methyl ester. Glutaryl-[acp] methyl ester + Malonyl-[acyl-carrier protein] <=> 3-Ketopimeloyl-[acp] methyl ester + CO2 + Acyl-carrier protein (R10119, EC 2.3.1.41). Catalysed by 3-oxoacyl-[acyl-carrier-protein] synthase I: fabB.
Step 7: 3-Ketopimeloyl-[acp] methyl ester <=> 3-Hydroxypimeloyl-[acp] methyl ester. 3-Ketopimeloyl-[acp] methyl ester + NADPH + H+ <=> 3-Hydroxypimeloyl-[acp] methyl ester + NADP+ (R10120, EC 1.1.1.100). Catalysed by 3-oxoacyl-[acyl-carrier protein] reductase: fabG_1.
Step 8: 3-Hydroxypimeloyl-[acp] methyl ester <=> Enoylpimeloyl-[acp] methyl ester. 3-Hydroxypimeloyl-[acp] methyl ester <=> Enoylpimeloyl-[acp] methyl ester + H2O (R10121, EC 4.2.1.59). Catalysed by 3-hydroxyacyl-[acyl-carrier-protein] dehydratase: fabZ.
Step 9: Enoylpimeloyl-[acp] methyl ester <=> Pimeloyl-[acyl-carrier protein] methyl ester. Reaction R10122. No gene is listed for this step.
Step 10: Pimeloyl-[acyl-carrier protein] methyl ester <=> Pimeloyl-[acyl-carrier protein]. Pimeloyl-[acyl-carrier protein] methyl ester + H2O <=> Pimeloyl-[acyl-carrier protein] + Methanol (R09725, EC 3.1.1.85). Catalysed by pimeloyl-[acyl-carrier protein] methyl ester esterase: NCTC8284_01958.

Menaquinone biosynthesis, chorismate (+ polyprenyl-PP) => menaquinol (module M00116, partly present):
Step 1: Chorismate <=> Isochorismate (R01717, EC 5.4.4.2). Catalysed by menaquinone-specific isochorismate synthase: menF_2 (NCTC8284_01146).
Step 2: Isochorismate <=> 2-Succinyl-5-enolpyruvyl-6-hydroxy-3-cyclohexene-1-carboxylate. Isochorismate + 2-Oxoglutarate <=> 2-Succinyl-5-enolpyruvyl-6-hydroxy-3-cyclohexene-1-carboxylate + CO2 (R08165, EC 2.2.1.9). Catalysed by 2-succinyl-5-enolpyruvyl-6-hydroxy-3-cyclohexene-1-carboxylate synthase: menD (NCTC8284_01144).
Step 3: 2-Succinyl-5-enolpyruvyl-6-hydroxy-3-cyclohexene-1-carboxylate <=> (1R,6R)-6-Hydroxy-2-succinylcyclohexa-2,4-diene-1-carboxylate. 2-Succinyl-5-enolpyruvyl-6-hydroxy-3-cyclohexene-1-carboxylate <=> (1R,6R)-6-Hydroxy-2-succinylcyclohexa-2,4-diene-1-carboxylate + Pyruvate (R08166, EC 4.2.99.20). Catalysed by 2-succinyl-6-hydroxy-2,4-cyclohexadiene-1-carboxylate synthase: menH (NCTC8284_01143).
Step 4: (1R,6R)-6-Hydroxy-2-succinylcyclohexa-2,4-diene-1-carboxylate <=> 2-Succinylbenzoate. Reaction R04031. No gene is listed for this step.
Step 5: 2-Succinylbenzoate <=> 2-Succinylbenzoyl-CoA. ATP + 2-Succinylbenzoate + CoA <=> AMP + Diphosphate + 2-Succinylbenzoyl-CoA (R04030, EC 6.2.1.26). Catalysed by o-succinylbenzoate---CoA ligase: menE (NCTC8284_02822).
Step 6: 2-Succinylbenzoyl-CoA <=> 1,4-Dihydroxy-2-naphthoyl-CoA. 2-Succinylbenzoyl-CoA <=> 1,4-Dihydroxy-2-naphthoyl-CoA + H2O (R07263, EC 4.1.3.36). Catalysed by naphthoate synthase: menB_1 (NCTC8284_00963).
Step 7: 1,4-Dihydroxy-2-naphthoyl-CoA <=> 1,4-Dihydroxy-2-naphthoate. 1,4-Dihydroxy-2-naphthoyl-CoA + H2O <=> 1,4-Dihydroxy-2-naphthoate + CoA (R07262, EC 3.1.2.28). Catalysed by 1,4-dihydroxy-2-naphthoyl-CoA hydrolase: NCTC8284_03059.
Step 8: 1,4-Dihydroxy-2-naphthoate + all-trans-Polyprenyl diphosphate <=> Demethylmenaquinol. all-trans-Polyprenyl diphosphate + 1,4-Dihydroxy-2-naphthoate <=> Demethylmenaquinol + Diphosphate + CO2 (R10757, EC 2.5.1.74). Catalysed by 1,4-dihydroxy-2-naphthoate polyprenyltransferase: menA (NCTC8284_03485).
Step 9: Demethylmenaquinol <=> Menaquinol. Reaction R09736. No gene is listed for this step.

C5 isoprenoid biosynthesis, non-mevalonate pathway (module M00096, partly present):
Step 1: D-Glyceraldehyde 3-phosphate + Pyruvate <=> 1-Deoxy-D-xylulose 5-phosphate. Pyruvate + D-Glyceraldehyde 3-phosphate <=> 1-Deoxy-D-xylulose 5-phosphate + CO2 (R05636, EC 2.2.1.7). Catalysed by 1-deoxy-D-xylulose-5-phosphate synthase: dxs_1 (NCTC8284_02143).
Step 2: 1-Deoxy-D-xylulose 5-phosphate <=> 2-C-Methyl-D-erythritol 4-phosphate. 2-C-Methyl-D-erythritol 4-phosphate + NADP+ <=> 1-Deoxy-D-xylulose 5-phosphate + NADPH + H+ (R05688, EC 1.1.1.267). Catalysed by 1-deoxy-D-xylulose-5-phosphate reductoisomerase: dxr_1 (NCTC8284_03756).
Step 3: 2-C-Methyl-D-erythritol 4-phosphate <=> 4-(Cytidine 5'-diphospho)-2-C-methyl-D-erythritol. 2-C-Methyl-D-erythritol 4-phosphate + CTP <=> 4-(Cytidine 5'-diphospho)-2-C-methyl-D-erythritol + Diphosphate (R05633, EC 2.7.7.60). Catalysed by 2-C-methyl-D-erythritol 4-phosphate cytidylyltransferase: ispD (NCTC8284_00489).
Step 4: 4-(Cytidine 5'-diphospho)-2-C-methyl-D-erythritol <=> 2-Phospho-4-(cytidine 5'-diphospho)-2-C-methyl-D-erythritol. 4-(Cytidine 5'-diphospho)-2-C-methyl-D-erythritol + ATP <=> 2-Phospho-4-(cytidine 5'-diphospho)-2-C-methyl-D-erythritol + ADP (R05634, EC 2.7.1.148). Catalysed by 4-diphosphocytidyl-2-C-methyl-D-erythritol kinase: ispE_2 (NCTC8284_01768).
Step 5: 2-Phospho-4-(cytidine 5'-diphospho)-2-C-methyl-D-erythritol <=> 2-C-Methyl-D-erythritol 2,4-cyclodiphosphate. 2-Phospho-4-(cytidine 5'-diphospho)-2-C-methyl-D-erythritol <=> 2-C-Methyl-D-erythritol 2,4-cyclodiphosphate + CMP (R05637, EC 4.6.1.12). Catalysed by 2-C-methyl-D-erythritol 2,4-cyclodiphosphate synthase: ispF (NCTC8284_00488).
Step 6: 2-C-Methyl-D-erythritol 2,4-cyclodiphosphate <=> 1-Hydroxy-2-methyl-2-butenyl 4-diphosphate. 2-C-Methyl-D-erythritol 2,4-cyclodiphosphate + 2 Reduced ferredoxin <=> 1-Hydroxy-2-methyl-2-butenyl 4-diphosphate + H2O + 2 Oxidized ferredoxin (R08689, EC 1.17.7.1). Catalysed by (E)-4-hydroxy-3-methylbut-2-enyl-diphosphate synthase: ispG (NCTC8284_01375). Alternatively: 1-Hydroxy-2-methyl-2-butenyl 4-diphosphate + H2O + Oxidized flavodoxin <=> 2-C-Methyl-D-erythritol 2,4-cyclodiphosphate + Reduced flavodoxin (R10859, EC 1.17.7.3). Catalysed by (E)-4-hydroxy-3-methylbut-2-enyl-diphosphate synthase: ispG.
Step 7: 1-Hydroxy-2-methyl-2-butenyl 4-diphosphate <=> Isopentenyl diphosphate. Reaction R05884. No gene is listed for this step.
Step 8: Isopentenyl diphosphate <=> Dimethylallyl diphosphate. Reaction R01123. No gene is listed for this step.

Formaldehyde assimilation, serine pathway (module M00346, partly present):
Step 1: Glycine <=> L-Serine. 5,10-Methylenetetrahydrofolate + Glycine + H2O <=> Tetrahydrofolate + L-Serine (R00945, EC 2.1.2.1). Catalysed by glycine hydroxymethyltransferase: glyA (NCTC8284_00937).
Step 2: L-Serine <=> Hydroxypyruvate. Reaction R00588. No gene is listed for this step.
Step 3: Hydroxypyruvate <=> D-Glycerate. D-Glycerate + NAD+ <=> Hydroxypyruvate + NADH + H+ (R01388, EC 1.1.1.29). Catalysed by glycerate dehydrogenase: NCTC8284_01949.
Step 4: D-Glycerate <=> 2-Phospho-D-glycerate. D-Glycerate + ATP <=> 2-Phospho-D-glycerate + ADP (R08572, EC 2.7.1.165). Catalysed by glycerate 2-kinase: glxK (NCTC8284_00725).
Step 5: 2-Phospho-D-glycerate <=> Phosphoenolpyruvate. Reaction R00658 (eno_1), as in step 2 of module M00003.
Step 6: Phosphoenolpyruvate <=> Oxaloacetate. Reaction R00345 (ppc_2), as in step 1 of module M00168.
Step 7: Oxaloacetate <=> (S)-Malate. Reaction R00342 (mdh), as in step 2 of module M00168.
Step 8: (S)-Malate <=> L-Malyl-CoA. Reaction R01256. No gene is listed for this step.
Step 9: L-Malyl-CoA <=> Glyoxylate. Reaction R00473. No gene is listed for this step.
Step 10: Glyoxylate <=> Glycine. Reaction R00588. No gene is listed for this step.

UDP-MurNAc biosynthesis, Fru-6P => UDP-MurNAc (module M00995, partly present):
Step 1: D-Fructose 6-phosphate <=> D-Glucosamine 6-phosphate. L-Glutamine + D-Fructose 6-phosphate <=> L-Glutamate + D-Glucosamine 6-phosphate (R00768, EC 2.6.1.16). Catalysed by glutamine---fructose-6-phosphate transaminase (isomerizing): glmS_1 (NCTC8284_00990).
Step 2: D-Glucosamine 6-phosphate <=> alpha-D-Glucosamine 1-phosphate. Reaction R02060. No gene is listed for this step.
Step 3: alpha-D-Glucosamine 1-phosphate <=> N-Acetyl-alpha-D-glucosamine 1-phosphate. Acetyl-CoA + alpha-D-Glucosamine 1-phosphate <=> CoA + N-Acetyl-alpha-D-glucosamine 1-phosphate (R05332, EC 2.3.1.157). Catalysed by bifunctional UDP-N-acetylglucosamine pyrophosphorylase / glucosamine-1-phosphate N-acetyltransferase: glmU_2 (NCTC8284_00972).
Step 4: N-Acetyl-alpha-D-glucosamine 1-phosphate <=> UDP-N-acetyl-alpha-D-glucosamine. UTP + N-Acetyl-alpha-D-glucosamine 1-phosphate <=> Diphosphate + UDP-N-acetyl-alpha-D-glucosamine (R00416, EC 2.7.7.23). Catalysed by bifunctional UDP-N-acetylglucosamine pyrophosphorylase / glucosamine-1-phosphate N-acetyltransferase: glmU_2.
Step 5: UDP-N-acetyl-alpha-D-glucosamine <=> UDP-N-acetyl-3-(1-carboxyvinyl)-D-glucosamine. Phosphoenolpyruvate + UDP-N-acetyl-alpha-D-glucosamine <=> UDP-N-acetyl-3-(1-carboxyvinyl)-D-glucosamine + Orthophosphate (R00660, EC 2.5.1.7). Catalysed by UDP-N-acetylglucosamine 1-carboxyvinyltransferase: murZ_2 (NCTC8284_01436).
Step 6: UDP-N-acetyl-3-(1-carboxyvinyl)-D-glucosamine <=> UDP-N-acetylmuramate. UDP-N-acetylmuramate + NAD+ <=> UDP-N-acetyl-3-(1-carboxyvinyl)-D-glucosamine + NADH + H+ (R03191, EC 1.3.1.98). Catalysed by UDP-N-acetylmuramate dehydrogenase: murB_1 (NCTC8284_00998). Alternatively: UDP-N-acetylmuramate + NADP+ <=> UDP-N-acetyl-3-(1-carboxyvinyl)-D-glucosamine + NADPH + H+ (R03192, EC 1.3.1.98). Catalysed by UDP-N-acetylmuramate dehydrogenase: murB_1.

Shikimate pathway, phosphoenolpyruvate + erythrose-4P => chorismate (module M00022, partly present):
Step 1: Phosphoenolpyruvate + D-Erythrose 4-phosphate <=> 2-Dehydro-3-deoxy-D-arabino-heptonate 7-phosphate. Phosphoenolpyruvate + D-Erythrose 4-phosphate + H2O <=> 2-Dehydro-3-deoxy-D-arabino-heptonate 7-phosphate + Orthophosphate (R01826, EC 2.5.1.54). Catalysed by 3-deoxy-7-phosphoheptulonate synthase: aroG (NCTC8284_01966).
Step 2: 2-Dehydro-3-deoxy-D-arabino-heptonate 7-phosphate <=> 3-Dehydroquinate. 2-Dehydro-3-deoxy-D-arabino-heptonate 7-phosphate <=> 3-Dehydroquinate + Orthophosphate (R03083, EC 4.2.3.4). Catalysed by 3-dehydroquinate synthase: aroB_1 (NCTC8284_00776).
Step 3: 3-Dehydroquinate <=> 3-Dehydroshikimate. 3-Dehydroquinate <=> 3-Dehydroshikimate + H2O (R03084, EC 4.2.1.10). Catalysed by 3-dehydroquinate dehydratase II: aroQ (NCTC8284_00967).
Step 4: 3-Dehydroshikimate <=> Shikimate. Shikimate + NADP+ <=> 3-Dehydroshikimate + NADPH + H+ (R02413, EC 1.1.1.25). Catalysed by shikimate dehydrogenase: aroE (NCTC8284_00349).
Step 5: Shikimate <=> Shikimate 3-phosphate. ATP + Shikimate <=> ADP + Shikimate 3-phosphate (R02412, EC 2.7.1.71). Catalysed by shikimate kinase: aroK (NCTC8284_00775).
Step 6: Shikimate 3-phosphate <=> 5-O-(1-Carboxyvinyl)-3-phosphoshikimate. Reaction R03460. No gene is listed for this step.
Step 7: 5-O-(1-Carboxyvinyl)-3-phosphoshikimate <=> Chorismate. Reaction R01714. No gene is listed for this step.

Citrate cycle, second carbon oxidation, 2-oxoglutarate => oxaloacetate (module M00011, partly present):
Step 1: 2-Oxoglutarate + Enzyme N6-(lipoyl)lysine => [Dihydrolipoyllysine-residue succinyltransferase] S-succinyldihydrolipoyllysine. Reaction R00621 then R03316 or R01700. No gene is listed for this step.
Step 2: [Dihydrolipoyllysine-residue succinyltransferase] S-succinyldihydrolipoyllysine => Succinyl-CoA + Enzyme N6-(dihydrolipoyl)lysine. Succinyl-CoA + Enzyme N6-(dihydrolipoyl)lysine <=> CoA + [Dihydrolipoyllysine-residue succinyltransferase] S-succinyldihydrolipoyllysine (R02570, EC 2.3.1.61). Catalysed by 2-oxoglutarate dehydrogenase E2 component (dihydrolipoamide succinyltransferase): sucB_2 (NCTC8284_02024).
Step 3: Enzyme N6-(dihydrolipoyl)lysine <=> Enzyme N6-(lipoyl)lysine. Enzyme N6-(dihydrolipoyl)lysine + NAD+ <=> Enzyme N6-(lipoyl)lysine + NADH + H+ (R07618, EC 1.8.1.4). Catalysed by dihydrolipoyl dehydrogenase: lpd (NCTC8284_02774).
Step 4: Succinyl-CoA <=> Succinate. ATP + Succinate + CoA <=> ADP + Orthophosphate + Succinyl-CoA (R00405, EC 6.2.1.5). Catalysed by succinyl-CoA synthetase alpha subunit: sucD (NCTC8284_02027); succinyl-CoA synthetase beta subunit: sucC_1 (NCTC8284_02025), sucC_2 (NCTC8284_02026).
Step 5: Succinate <=> Fumarate. Quinone + Succinate <=> Hydroquinone + Fumarate (R02164, EC 1.3.5.1). Catalysed by succinate dehydrogenase flavoprotein subunit: frdA (NCTC8284_01185); succinate dehydrogenase iron-sulfur subunit: frdB_1 (NCTC8284_01183); succinate dehydrogenase subunit C: frdC (NCTC8284_01182); succinate dehydrogenase subunit D: frdD (NCTC8284_01181).
Step 6: Fumarate <=> (S)-Malate. (S)-Malate <=> Fumarate + H2O (R01082, EC 4.2.1.2). Catalysed by fumarate hydratase, class II: fumC_4 (NCTC8284_02867).
Step 7: (S)-Malate <=> Oxaloacetate. Reaction R00342 (mdh), as in step 2 of module M00168.

Guanine ribonucleotide biosynthesis, IMP => GDP,GTP (module M00050, partly present):
Step 1: IMP <=> Xanthosine 5'-phosphate. IMP + NAD+ + H2O <=> Xanthosine 5'-phosphate + NADH + H+ (R01130, EC 1.1.1.205). Catalysed by IMP dehydrogenase: guaB (NCTC8284_01494).
Step 2: Xanthosine 5'-phosphate <=> GMP. ATP + Xanthosine 5'-phosphate + Ammonia <=> AMP + Diphosphate + GMP (R01230, EC 6.3.5.2). Catalysed by GMP synthase (glutamine-hydrolysing): guaA_1 (NCTC8284_01490), guaA_2 (NCTC8284_01491). Alternatively: ATP + Xanthosine 5'-phosphate + L-Glutamine + H2O <=> AMP + Diphosphate + GMP + L-Glutamate (R01231, EC 6.3.5.2). Catalysed by GMP synthase (glutamine-hydrolysing): guaA_1, guaA_2.
Step 3: GMP <=> GDP. ATP + GMP <=> ADP + GDP (R00332, EC 2.7.4.8). Catalysed by guanylate kinase: gmk_1 (NCTC8284_03357), gmk_2 (NCTC8284_03358).
Step 4: GDP <=> GTP. Reaction R00330. No gene is listed for this step.

Deoxyribonucleotide biosynthesis, ADP/GDP/CDP/UDP => dATP/dGTP/dCTP/dUTP (module M00053, partly present):
Step 1: ADP <=> dADP. dADP + Thioredoxin disulfide + H2O <=> Thioredoxin + ADP (R02017, EC 1.17.4.1). Catalysed by ribonucleoside-diphosphate reductase alpha chain: nrdA_2 (NCTC8284_01592), nrdA_3 (NCTC8284_01593); ribonucleoside-diphosphate reductase beta chain: nrdB (NCTC8284_01590).
Step 2: dADP <=> dATP. Reaction R01137. No gene is listed for this step.
Step 3: New starting compound: GDP <=> dGDP. dGDP + Thioredoxin disulfide + H2O <=> GDP + Thioredoxin (R02019, EC 1.17.4.1). Catalysed by ribonucleoside-diphosphate reductase alpha chain: nrdA_2, nrdA_3; ribonucleoside-diphosphate reductase beta chain: nrdB.
Step 4: dGDP <=> dGTP. Reaction R01857. No gene is listed for this step.
Step 5: New starting compound: CDP <=> dCDP. dCDP + Thioredoxin disulfide + H2O <=> Thioredoxin + CDP (R02024, EC 1.17.4.1). Catalysed by ribonucleoside-diphosphate reductase alpha chain: nrdA_2, nrdA_3; ribonucleoside-diphosphate reductase beta chain: nrdB.
Step 6: dCDP <=> dCTP. Reaction R02326. No gene is listed for this step.
Step 7: New starting compound: UDP <=> dUDP. dUDP + Thioredoxin disulfide + H2O <=> Thioredoxin + UDP (R02018, EC 1.17.4.1). Catalysed by ribonucleoside-diphosphate reductase alpha chain: nrdA_2, nrdA_3; ribonucleoside-diphosphate reductase beta chain: nrdB.
Step 8: dUDP <=> dUTP. Reaction R02331. No gene is listed for this step.

Glucuronate degradation, glucuronate => pyruvate + glyceraldehyde-3P (module M00061, partly present):
Step 1: D-Glucuronate <=> D-Fructuronate (R01482, EC 5.3.1.12). Catalysed by glucuronate isomerase: uxaC (NCTC8284_03113).
Step 2: D-Fructuronate <=> D-Mannonate. Reaction R02454. No gene is listed for this step.
Step 3: D-Mannonate <=> 2-Dehydro-3-deoxy-D-gluconate. D-Mannonate <=> 2-Dehydro-3-deoxy-D-gluconate + H2O (R05606, EC 4.2.1.8). Catalysed by mannonate dehydratase: uxuA (NCTC8284_03126).
Step 4: 2-Dehydro-3-deoxy-D-gluconate <=> 2-Dehydro-3-deoxy-6-phospho-D-gluconate. ATP + 2-Dehydro-3-deoxy-D-gluconate <=> ADP + 2-Dehydro-3-deoxy-6-phospho-D-gluconate (R01541, EC 2.7.1.45). Catalysed by 2-dehydro-3-deoxygluconokinase: kdgK (NCTC8284_03116).
Step 5: 2-Dehydro-3-deoxy-6-phospho-D-gluconate <=> Pyruvate + D-Glyceraldehyde 3-phosphate. 2-Dehydro-3-deoxy-6-phospho-D-gluconate <=> D-Glyceraldehyde 3-phosphate + Pyruvate (R05605, EC 4.1.2.14). Catalysed by 2-dehydro-3-deoxyphosphogluconate aldolase / (4S)-4-hydroxy-2-oxoglutarate aldolase: eda2 (NCTC8284_03112).

Ascorbate degradation, ascorbate => D-xylulose-5P (module M00550, partly present):
Step 1: Ascorbate <=> L-Ascorbate 6-phosphate. Protein N(pi)-phospho-L-histidine + Ascorbate <=> Protein histidine + L-Ascorbate 6-phosphate (R07671, EC 2.7.1.194). Catalysed by ascorbate PTS system EIIA or EIIAB component: ulaC_1 (NCTC8284_01611); ascorbate PTS system EIIB component: ulaA_1 (NCTC8284_01613); ascorbate PTS system EIIC component: ulaA_1 (NCTC8284_01613), ulaA_2 (NCTC8284_01614).
Step 2: L-Ascorbate 6-phosphate <=> 3-Dehydro-L-gulonate 6-phosphate. L-Ascorbate 6-phosphate + H2O <=> 3-Dehydro-L-gulonate 6-phosphate (R07677, EC 3.1.1.-). Catalysed by L-ascorbate 6-phosphate lactonase: ulaG_1 (NCTC8284_01615), ulaG_2 (NCTC8284_01616).
Step 3: 3-Dehydro-L-gulonate 6-phosphate <=> L-Xylulose 5-phosphate. 3-Dehydro-L-gulonate 6-phosphate + H+ <=> L-Xylulose 5-phosphate + CO2 (R07125, EC 4.1.1.85). Catalysed by 3-dehydro-L-gulonate-6-phosphate decarboxylase: sgbH1_2 (NCTC8284_01610).
